One subsystem of blankName (saracardoso/Metabolic_Models), a genome-scale metabolic model of Homo sapiens: 62 reactions and 22 genes.

1. MAR00709, EC 3.1.2.2, 3.1.2.22
   H2O + palmitoyl-CoA -> CoA + H+ + palmitate  (peroxisome)
   Genes: ACOT7 or ACOT2 or PPT1 or BAAT or ACOT4 or ACOT1 or ACOT6 or PPT2 or EGFL8
   Evidence: PMID 10092594, 6151837 Closed in the default model.

2. MAR02172, EC 3.1.2.14, 3.1.2.21
   dodecanoyl-[ACP] + H2O -> [ACP] + H+ + lauric acid  (cytosol)
   Genes: OLAH or FASN Closed in the default model.

3. MAR02150, EC 2.3.1.85
   [ACP] + acetyl-CoA -> acetyl-[ACP] + CoA  (cytosol)
   Genes: FASN
   Evidence: PMID 11750882, 4452359, 6137188, 7567999, 7834997, 8962082

4. MAR02151, EC 2.3.1.85, 2.3.1.39
   [ACP] + malonyl-CoA -> CoA + malonyl-[ACP]  (cytosol)
   Genes: MCAT or FASN
   Evidence: PMID 11750882, 12882974, 4452359, 6137188, 7567999, 7834997, 8962082

5. 3-Oxoacyl-Acp Synthase, Mitochondrial Polyunsaturated Fatty Acid Biosynthesis, EC 2.3.1.85
   H+ + hexadecanoyl-[ACP] + malonyl-[ACP] -> [ACP] + CO2 + 3-Oxostearoyl-ACP  (cytosol)
   Genes: OXSM
   Evidence: PMID 11750882, 4452359, 6137188, 7567999, 7834997, 8962082

6. Fatty Acid Synthase Polyunsaturated Fatty Acid Biosynthesis, EC 2.3.1.85
   H+ + NADPH + 3-Oxostearoyl-ACP -> NADP+ + 3-Hydroxystearoyl-ACP  (cytosol)
   Genes: FASN
   Evidence: PMID 11750882, 4452359, 6137188, 7567999, 7834997, 8962082

7. Fatty Acid Synthase Polyunsaturated Fatty Acid Biosynthesis, EC 2.3.1.85
   3-Hydroxystearoyl-ACP -> H2O + (2E)-Octadecenoyl-ACP  (cytosol)
   Genes: FASN
   Evidence: PMID 7567999

8. Fatty Acid Synthase Polyunsaturated Fatty Acid Biosynthesis, EC 2.3.1.85
   H+ + NADPH + (2E)-Octadecenoyl-ACP -> NADP+ + Stearoyl-ACP  (cytosol)
   Genes: FASN
   Evidence: PMID 7567999

9. Oleoyl-Acp Hydrolase, EC 2.3.1.85
   H2O + Stearoyl-ACP -> [ACP] + H+ + stearate  (cytosol)
   Genes: OLAH
   Evidence: PMID 7567999

10. MAR02177, EC 3.1.2.14, 2.3.1.85
   H2O + tetradecanoyl-[ACP] -> [ACP] + H+ + myristic acid  (cytosol)
   Genes: OLAH or FASN Closed in the default model.

11. MAR02182, EC 3.1.2.14, 2.3.1.85
   H2O + hexadecanoyl-[ACP] -> [ACP] + H+ + palmitate  (cytosol)
   Genes: OLAH or FASN
   Evidence: PMID 7567999 Closed in the default model.

12. Fas180, EC 2.7.1.91
   3 H+ + malonyl-CoA + 2 NADPH + palmitate -> CO2 + CoA + H2O + 2 NADP+ + stearate  (cytosol)
   Evidence: PMID 22041191 Closed in the default model.

13. MAR02248, EC 3.1.2.14, 2.3.1.85
   H2O + tridecanoyl-[ACP] -> [ACP] + H+ + tridecylic acid  (cytosol)
   Genes: OLAH or FASN Closed in the default model.

14. MAR02253, EC 3.1.2.14, 2.3.1.85
   H2O + pentadecanoyl-[ACP] -> [ACP] + H+ + pentadecylic acid  (cytosol)
   Genes: OLAH or FASN Closed in the default model.

15. MAR02258, EC 3.1.2.14, 2.3.1.85
   H2O + heptadecanoyl-[ACP] -> [ACP] + H+ + margaric acid  (cytosol)
   Genes: OLAH or FASN Closed in the default model.

16. Fatty Acyl Coenzyme A Desaturase (N-C18:2CoA -> N-C18:3CoA), EC 1.14.19.1
   H+ + linolenoyl-CoA + NADH + O2 -> (6Z,9Z,12Z,15Z)-octadecatetraenoyl-CoA + 2 H2O + NAD+  (cytosol)
   Genes: FADS2 Closed in the default model.

17. Fatty-Acyl Coenzyme A Elongation (N-C20:4CoA), EC 2.3.1.86
   (6Z,9Z,12Z,15Z)-octadecatetraenoyl-CoA + 5 H+ + malonyl-CoA + 4 NADPH + O2 -> (8Z,11Z,14Z,17Z)-eicosatetraenoyl-CoA + CO2 + CoA + 3 H2O + 4 NADP+  (cytosol)
   Genes: ELOVL5 or ELOVL4 or ELOVL6 or ELOVL2
   Evidence: PMID 11138005, 15189125 Closed in the default model.

18. Fatty Acyl Coenzyme A Desaturase (N-C20:4CoA -> N-C20:5CoA), EC 1.14.19.1
   (8Z,11Z,14Z,17Z)-eicosatetraenoyl-CoA + H+ + NADH + O2 -> (5Z,8Z,11Z,14Z,17Z)-eicosapentaenoyl-CoA + 2 H2O + NAD+  (cytosol)
   Genes: FADS1 Closed in the default model.

19. Fatty-Acyl Coenzyme A Elongation (N-C20:5CoA), EC 2.3.1.86
   (5Z,8Z,11Z,14Z,17Z)-eicosapentaenoyl-CoA + 5 H+ + malonyl-CoA + 4 NADPH + O2 -> (7Z,10Z,13Z,16Z,19Z)-docosapentaenoyl-CoA + CO2 + CoA + 3 H2O + 4 NADP+  (cytosol)
   Genes: ELOVL5 or ELOVL4 or ELOVL6 or ELOVL2
   Evidence: PMID 11138005, 15189125 Closed in the default model.

20. Fatty Acyl Coenzyme A Desaturase (N-C18:2CoA -> N-C18:3CoA), EC 1.14.99.25
   H+ + linoleoyl-CoA + NADH + O2 -> gamma-linolenoyl-CoA + 2 H2O + NAD+  (cytosol)
   Genes: FADS2 or FADS1 Closed in the default model.

21. Fatty-Acyl Coenzyme A Elongation (N-C18:3CoA), EC 2.3.1.86
   gamma-linolenoyl-CoA + 5 H+ + malonyl-CoA + 4 NADPH + O2 -> CO2 + CoA + dihomo-gamma-linolenoyl-CoA + 3 H2O + 4 NADP+  (cytosol)
   Genes: ELOVL5 or ELOVL4 or ELOVL6 or ELOVL2
   Evidence: PMID 11138005, 15189125 Closed in the default model.

22. Fatty Acyl Coenzyme A Desaturase (N-C20:3CoA -> N-C20:4CoA), EC 1.14.19.1
   dihomo-gamma-linolenoyl-CoA + H+ + NADH + O2 -> arachidonyl-CoA + 2 H2O + NAD+  (cytosol)
   Genes: FADS1 Closed in the default model.

23. Fatty-Acyl Coenzyme A Elongation (N-C20:4CoA), EC 2.3.1.86
   arachidonyl-CoA + 5 H+ + malonyl-CoA + 4 NADPH + O2 -> (7Z,10Z,13Z,16Z)-docosatetraenoyl-CoA + CO2 + CoA + 3 H2O + 4 NADP+  (cytosol)
   Genes: ELOVL5 or ELOVL4 or ELOVL6 or ELOVL2
   Evidence: PMID 11138005, 15189125 Closed in the default model.

24. Fatty Acyl Coenzyme A Desaturase (N-C22:4CoA -> N-C22:5CoA), EC 1.14.19.1
   H+ + NADH + O2 + (7Z,10Z,13Z,16Z)-docosatetraenoyl-CoA -> (4Z,7Z,10Z,13Z,16Z)-docosapentaenoyl-CoA + 2 H2O + NAD+  (peroxisome)

25. Fatty Acyl Coenzyme A Desaturase (N-C22:5CoA -> N-C22:6CoA), EC 1.14.19.1
   H+ + NADH + O2 + (7Z,10Z,13Z,16Z,19Z)-docosapentaenoyl-CoA -> (4Z,7Z,10Z,13Z,16Z,19Z)-docosahexaenoyl-CoA + 2 H2O + NAD+  (peroxisome) Closed in the default model.

26. Fatty Acyl Coenzyme A Synthase (N-C8:0CoA), Lumped Reaction, EC 2.3.1.86
   acetyl-CoA + 9 H+ + 3 malonyl-CoA + 6 NADPH -> 3 CO2 + 3 CoA + 3 H2O + 6 NADP+ + octanoyl-CoA  (cytosol)
   Genes: FASN
   Evidence: PMID 11756679, 15507492, 2669958 Closed in the default model.

27. Fatty Acyl Coenzyme A Synthase (N-C10:0CoA), EC 2.3.1.86
   3 H+ + malonyl-CoA + 2 NADPH + octanoyl-CoA -> CO2 + CoA + decanoyl-CoA + H2O + 2 NADP+  (cytosol)
   Evidence: PMID 11756679, 15507492, 2669958 Closed in the default model.

28. Fatty-Acyl Coenzyme A Synthase (N-C12:0CoA), EC 2.3.1.86
   decanoyl-CoA + 3 H+ + malonyl-CoA + 2 NADPH -> CO2 + CoA + H2O + lauroyl-CoA + 2 NADP+  (cytosol)
   Evidence: PMID 11756679, 15507492 Closed in the default model.

29. Fatty-Acyl Coenzyme A Synthase (N-C14:0CoA), EC 2.3.1.86
   3 H+ + lauroyl-CoA + malonyl-CoA + 2 NADPH -> CO2 + CoA + H2O + myristoyl-CoA + 2 NADP+  (cytosol)
   Evidence: PMID 11756679, 15507492, 2669958 Closed in the default model.

30. Fatty-Acyl Coenzyme A Synthase (N-C16:0CoA), EC 2.3.1.86
   3 H+ + malonyl-CoA + myristoyl-CoA + 2 NADPH -> CO2 + CoA + H2O + 2 NADP+ + palmitoyl-CoA  (cytosol)
   Evidence: PMID 11756679, 15507492, 2669958 Closed in the default model.

31. Palmitoyl Coenzyme A Desaturase (N-C16:0CoA -> N-C16:1CoA), EC 1.14.19.1
   H+ + NADH + O2 + palmitoyl-CoA -> 2 H2O + NAD+ + palmitoleoyl-CoA  (cytosol)
   Genes: SCD
   Evidence: PMID 14967823 Closed in the default model.

32. RE3241C, EC 2.3.1.16
   H+ + malonyl-CoA + palmitoleoyl-CoA -> CO2 + CoA + 3-Oxo-Cis-9-Octadecenoyl Coenzyme A  (cytosol)
   Genes: ELOVL5 or ELOVL4 or ELOVL6 or ELOVL2
   Evidence: PMID 10970790 Closed in the default model.

33. RE3242C, EC 2.3.1.16
   H+ + NADPH + 3-Oxo-Cis-9-Octadecenoyl Coenzyme A -> NADP+ + 3(S)-Hydroxy-Cis-9-Octadecenoyl Coenzyme A  (cytosol)
   Evidence: PMID 10970790 Closed in the default model.

34. RE3243C, EC 4.2.1.17
   3(S)-Hydroxy-Cis-9-Octadecenoyl Coenzyme A -> H2O + Trans,Cis-2,9-Octadecadienoyl Coenzyme A  (cytosol)
   Evidence: PMID 10970790, 11567032, 2114179 Closed in the default model.

35. RE3244C, EC 5.1.99.4
   H+ + NADPH + Trans,Cis-2,9-Octadecadienoyl Coenzyme A -> NADP+ + oleoyl-CoA  (cytosol)
   Evidence: PMID 10970790 Closed in the default model.

36. Fatty Acyl Coenzyme A Desaturase (N-C18:1CoA -> N-C18:2CoA), EC 1.14.99.25
   H+ + NADH + O2 + oleoyl-CoA -> (6Z,9Z)-octadecadienoyl-CoA + 2 H2O + NAD+  (cytosol)
   Genes: FADS2 Closed in the default model.

37. Fatty-Acyl Coenzyme A Synthase (N-C18:0CoA), EC 2.3.1.86
   3 H+ + malonyl-CoA + 2 NADPH + palmitoyl-CoA -> CO2 + CoA + H2O + 2 NADP+ + stearoyl-CoA  (cytosol)
   Evidence: PMID 11756679, 15507492, 2669958 Closed in the default model.

38. Stearoyl Coenzyme A Desaturase (N-C18:0CoA -> N-C18:1CoA), EC 1.14.19.1
   H+ + NADH + O2 + stearoyl-CoA -> 2 H2O + NAD+ + oleoyl-CoA  (cytosol)
   Genes: SCD
   Evidence: PMID 14967823 Closed in the default model.

39. Stearoyl Coenzyme A Desaturase (N-C18:0CoA -> N-C18:1CoA), EC 1.14.19.1
   H+ + NADH + O2 + stearoyl-CoA -> 2 H2O + NAD+ + 11-Octadecenoyl Coenzyme A  (cytosol)
   Genes: SCD
   Evidence: PMID 14967823 Closed in the default model.

40. Fatty Acyl Coenzyme A Desaturase (N-C18:1CoA -> N-C18:2CoA), EC 1.14.19.1
   H+ + NADH + O2 + 11-Octadecenoyl Coenzyme A -> (6Z,9Z)-octadecadienoyl-CoA + 2 H2O + NAD+  (cytosol)
   Genes: FADS2 Closed in the default model.

41. Stearoyl Coenzyme A Desaturase (N-C18:0CoA -> N-C18:1CoA), EC 1.14.19.1
   H+ + NADH + O2 + stearoyl-CoA -> (2E)-octadecenoyl-CoA + 2 H2O + NAD+  (cytosol)
   Genes: SCD
   Evidence: PMID 14967823 Closed in the default model.

42. Fatty Acyl Coenzyme A Desaturase (N-C18:1CoA -> N-C18:2CoA), EC 1.14.99.25
   (2E)-octadecenoyl-CoA + H+ + NADH + O2 -> (6Z,9Z)-octadecadienoyl-CoA + 2 H2O + NAD+  (cytosol)
   Genes: FADS2 Closed in the default model.

43. Desaturation of Myristic Acid to 9-Tetradecenoic Acid, EC 1.14.19.1
   H+ + myristoyl-CoA + NADH + O2 -> 2 H2O + NAD+ + Tetradecenoyl Coenzyme A (N-C14:1)  (cytosol)
   Genes: FADS2 Closed in the default model.

44. B-Ketoacyl Synthetase (Palmitate, N-C16:0), EC 2.3.1.85
   acetyl-CoA + 20 H+ + 7 malonyl-CoA + 14 NADPH -> 7 CO2 + 8 CoA + 6 H2O + 14 NADP+ + palmitate  (cytosol)
   Evidence: PMID 11756679, 15507492, 2669958 Closed in the default model.

45. (3R)-3-Hydroxytetradecanoyl-[Acyl-Carrier-Protein]:NADP+ Oxidoreductase Fatty Acid Biosynthesis, EC 2.3.1.85
   HMA + NADP+ -> 3-oxotetradecanoyl-[ACP] + H+ + NADPH  (cytosol)
   Genes: FASN
   Evidence: PMID 11750882, 4452359, 6137188, 7567999, 7834997, 8962082 Closed in the default model.

46. RE0569E
   H+ + malonyl-CoA + eicosanoyl-CoA -> CO2 + CoA + 3-oxodocosanoyl-CoA  (extracellular)
   Genes: LOXL2
   Evidence: PMID 10479480 Closed in the default model.

47. RE3241R, EC 2.3.1.16
   H+ + malonyl-CoA + palmitoleoyl-CoA -> CO2 + CoA + 3-Oxo-Cis-9-Octadecenoyl Coenzyme A  (endoplasmic reticulum)
   Genes: ELOVL5 or ELOVL1 or ELOVL6 or ELOVL2
   Evidence: PMID 10970790

48. RE3242R, EC 4.2.1.17
   H+ + NADPH + 3-Oxo-Cis-9-Octadecenoyl Coenzyme A <-> NADP+ + 3(S)-Hydroxy-Cis-9-Octadecenoyl Coenzyme A  (endoplasmic reticulum)
   Genes: ELOVL1
   Evidence: PMID 10970790

49. RE3243R, EC 4.2.1.17
   3(S)-Hydroxy-Cis-9-Octadecenoyl Coenzyme A <-> H2O + Trans,Cis-2,9-Octadecadienoyl Coenzyme A  (endoplasmic reticulum)
   Genes: ELOVL1
   Evidence: PMID 10970790, 11567032, 2114179

50. RE3244R
   H+ + NADPH + Trans,Cis-2,9-Octadecadienoyl Coenzyme A <-> NADP+ + oleoyl-CoA  (endoplasmic reticulum)
   Genes: ELOVL1
   Evidence: PMID 10970790

51. RE3224R
   H+ + malonyl-CoA + oleoyl-CoA -> CO2 + CoA + 3-oxo-11-cis-eicosenoyl-CoA  (endoplasmic reticulum)
   Genes: ELOVL5 or ELOVL1 or ELOVL6 or ELOVL2
   Evidence: PMID 10970790

52. RE3227R
   H+ + NADPH + 3-oxo-11-cis-eicosenoyl-CoA <-> NADP+ + 3(S)-hydroxy-11-cis-eicosenoyl-CoA  (endoplasmic reticulum)
   Genes: ELOVL1
   Evidence: PMID 10970790

53. RE3228R
   3(S)-hydroxy-11-cis-eicosenoyl-CoA <-> H2O + trans,cis-2,11-eicosadienoyl-CoA  (endoplasmic reticulum)
   Genes: ELOVL1
   Evidence: PMID 10970790

54. RE3229R
   H+ + NADPH + trans,cis-2,11-eicosadienoyl-CoA <-> (11Z)-eicosenoyl-CoA + NADP+  (endoplasmic reticulum)
   Genes: ELOVL1
   Evidence: PMID 10970790

55. RE3225R
   (11Z)-eicosenoyl-CoA + H+ + malonyl-CoA -> CO2 + CoA + 3-oxo-13cis-docosenoyl-CoA  (endoplasmic reticulum)
   Genes: ELOVL5 or ELOVL1 or ELOVL6 or ELOVL2
   Evidence: PMID 10970790

56. RE3230R
   H+ + NADPH + 3-oxo-13cis-docosenoyl-CoA <-> NADP+ + 3(S)-hydroxy-13-cis-docosenoyl-CoA  (endoplasmic reticulum)
   Genes: ELOVL1
   Evidence: PMID 10970790

57. RE3231R
   3(S)-hydroxy-13-cis-docosenoyl-CoA <-> H2O + trans,cis-2,13-docosadienoyl-CoA  (endoplasmic reticulum)
   Genes: ELOVL1
   Evidence: PMID 10970790

58. RE3232R
   H+ + NADPH + trans,cis-2,13-docosadienoyl-CoA <-> (13Z)-docosenoyl-CoA + NADP+  (endoplasmic reticulum)
   Genes: ELOVL1
   Evidence: PMID 10970790

59. RE3226R
   (13Z)-docosenoyl-CoA + H+ + malonyl-CoA -> CO2 + CoA + 3-oxo-cis-15-tetracosaenoyl-CoA  (endoplasmic reticulum)
   Genes: ELOVL5 or ELOVL1 or ELOVL6 or ELOVL2
   Evidence: PMID 10970790

60. RE3234R, EC 1.1.1.35
   H+ + NADPH + 3-oxo-cis-15-tetracosaenoyl-CoA <-> NADP+ + 3(S)-hydroxy-cis-15-tetracosaenoyl-CoA  (endoplasmic reticulum)
   Genes: ELOVL1
   Evidence: PMID 10970790

61. RE3235R, EC 1.1.1.35
   3(S)-hydroxy-cis-15-tetracosaenoyl-CoA <-> H2O + trans,cis-2,15-tetracosadienoyl-CoA  (endoplasmic reticulum)
   Genes: ELOVL1
   Evidence: PMID 10970790

62. RE3236R
   H+ + NADPH + trans,cis-2,15-tetracosadienoyl-CoA <-> (15Z)-tetracosenoyl-CoA + NADP+  (endoplasmic reticulum)
   Genes: ELOVL1
   Evidence: PMID 10970790

Subsystem: Fatty acid biosynthesis